One subsystem of output_orthofinder_from_HS (PaulineGHG/aucomana), a genome-scale metabolic model of an organism or community that the file does not name: 3 reactions and 4 genes.

- H+ + adenosyl-cobinamide phosphate + GTP => adenosylcobinamide-GDP + diphosphate in the cytosol. cobinamide kinase/cobinamide phosphate guanyltransferase, encoded by EC042_2231.
- 2 ATP + 2 [corrinoid adenosyltranferase]-cob(I)inamide => 2 adenosylcobinamide + 2 triphosphate + 2 a in the cytosol. cob(I)yrinic acid a,c-diamide adenosyltransferase, encoded by (EC042_0748 and EC042_1395) or (EC042_2658).
- cob(II)inamide + a => [corrinoid adenosyltranferase]-cob(II)inamide in the cytosol. cob(I)yrinic acid a,c-diamide adenosyltransferase, encoded by (EC042_0748 and EC042_1395) or (EC042_2658).

Genes: EC042_2231, EC042_0748, EC042_1395, EC042_2658

Subsystem: adenosylcobinamideGDP salvage from cobinamide II